AGORA2 Pseudomonas stutzeri 28a24: Methionine and cysteine metabolism
Organism: Pseudomonas stutzeri 28a24
19 reactions and 17 genes.
Reactions are grouped by the subsystem they have in other AGORA2 strains.

- 5 Methyltetrahydropteroyltri L glutamate + S-Adenosyl-L-homocysteine + H+ <-> S-Adenosyl-L-methionine + Tetrahydropteroyltri L glutamate in the cytoplasm. Methyltransferase (EC 2.1.1.-), encoded by Pseudomonas_stutzeri_28a24__.RAST.CDS.3164. MetaNetX MNXR29256.
- S-Adenosyl-L-homocysteine + H2O <-> Adenosine + L-homocysteine in the cytoplasm. Adenosylhomocysteinase (EC 3.3.1.1), encoded by Pseudomonas_stutzeri_28a24__.RAST.CDS.3971. MetaNetX MNXR578.
- O-Acetyl-L-homoserine + Reduced thioredoxin + thiosulfate(2-) <-> Acetate + H+ + L-homocysteine + Sulfite + Oxidized thioredoxin in the cytoplasm. O-Acetyl-L-homoserine acetate-lyase (EC 2.5.1.49), encoded by Pseudomonas_stutzeri_28a24__.RAST.CDS.2705 or Pseudomonas_stutzeri_28a24__.RAST.CDS.900. MetaNetX MNXR93985.
- O-Acetyl-L-serine + Reduced thioredoxin + thiosulfate(2-) <-> Acetate + L-cysteine + H+ + Sulfite + Oxidized thioredoxin in the cytoplasm. cysteine synthase (Thiosulfate) (EC 2.5.1.47), encoded by Pseudomonas_stutzeri_28a24__.RAST.CDS.2561. MetaNetX MNXR82091.
- L-Methionine Sulfoxide + Reduced thioredoxin <-> H2O + L-methionine + Oxidized thioredoxin in the cytoplasm. L-methionine-S-oxide reductase, reversible (EC 1.8.4.13, 1.8.4.14), encoded by Pseudomonas_stutzeri_28a24__.RAST.CDS.3861. MetaNetX MNXR83306.
- ATP + H2O + L-methionine -> S-Adenosyl-L-methionine + phosphate + Diphosphate in the cytoplasm. Methionine Adenosyltransferase (EC 2.5.1.6), encoded by Pseudomonas_stutzeri_28a24__.RAST.CDS.3960. Rhea 21083; KEGG R00177; MetaNetX MNXR101407.
- 5-Methyltetrahydrofolate + L-homocysteine <-> H+ + L-methionine + 5,6,7,8-Tetrahydrofolate in the cytoplasm. 5-MethyltetrahydrofolateL-homocysteine S-methyltransferase (EC 2.1.1.13), encoded by Pseudomonas_stutzeri_28a24__.RAST.CDS.2408. MetaNetX MNXR3495.
- 5 Methyltetrahydropteroyltri L glutamate + L-homocysteine -> L-methionine + Tetrahydropteroyltri L glutamate in the cytoplasm. 5 methyltetrahydropteroyltriglutamate homocysteine S methyltransferase (EC 2.1.1.14), encoded by Pseudomonas_stutzeri_28a24__.RAST.CDS.3164. MetaNetX MNXR7613.
- 2-Hydroxy-3-keto-5-methylthiopentenyl-1-phosphate -> 2,3-diketo-5-methylthio-1-phosphopentane in the cytoplasm. 2-Hydroxy-3-keto-5-methylthiopentenyl-1-phosphate isomerase (EC 5.3.2.5), encoded by Pseudomonas_stutzeri_28a24__.RAST.CDS.1714. MetaNetX MNXR20759.
- 2,3-diketo-5-methylthio-1-phosphopentane + H2O -> 1,2-Dihydroxy-5-(Methylthio)Pent-1-En-3-One + H+ + phosphate in the cytoplasm. Acireductone Synthase (Homo Sapiens), encoded by Pseudomonas_stutzeri_28a24__.RAST.CDS.1714. MetaNetX MNXR71471.
- 1,2-Dihydroxy-5-(Methylthio)Pent-1-En-3-One + O2 -> 2-keto-4-methylthiobutyrate + Formate + H+ in the cytoplasm. Acireductone Dixoygenase 1 (Homo Sapiens), encoded by Pseudomonas_stutzeri_28a24__.RAST.CDS.1713. MetaNetX MNXR81721.
- 2-keto-4-methylthiobutyrate + L-glutamate -> 2-Oxoglutarate + L-methionine in the cytoplasm. 2-keto-4-methylthiobutyrate transamination (EC 2.6.1.5, 2.6.1.57), encoded by Pseudomonas_stutzeri_28a24__.RAST.CDS.3113. KEGG R07396; MetaNetX MNXR95923.
- Acetyl-CoA + L-homoserine <-> O-Acetyl-L-homoserine + CoA in the cytoplasm. homoserine O-trans-acetylase (EC 2.3.1.31), encoded by Pseudomonas_stutzeri_28a24__.RAST.CDS.4006. MetaNetX MNXR3046.
- O-Acetyl-L-homoserine + Hydrogen sulfide -> Acetate + H+ + L-homocysteine in the cytoplasm. O-acetylhomoserine (thiol)-lyase (EC 2.5.1.49), encoded by Pseudomonas_stutzeri_28a24__.RAST.CDS.2705 or Pseudomonas_stutzeri_28a24__.RAST.CDS.900. MetaNetX MNXR30666.
- Phosphoadenosine phosphosulfate + Reduced thioredoxin -> 2 H+ + adenosine 3,5-bismonophosphate(4-) + Sulfite + Oxidized thioredoxin in the cytoplasm. RE3009C, encoded by Pseudomonas_stutzeri_28a24__.RAST.CDS.1829 and Pseudomonas_stutzeri_28a24__.RAST.CDS.1829. MetaNetX MNXR83571.
- Acetyl-CoA + L-serine -> O-Acetyl-L-serine + CoA in the cytoplasm. Serine acetyltransferase (EC 2.3.1.30), encoded by Pseudomonas_stutzeri_28a24__.RAST.CDS.3131. MetaNetX MNXR4808.
- O-Acetyl-L-serine + Hydrogen sulfide -> Acetate + L-cysteine + H+ in the cytoplasm. cysteine synthase (EC 2.5.1.47), encoded by Pseudomonas_stutzeri_28a24__.RAST.CDS.2561 or Pseudomonas_stutzeri_28a24__.RAST.CDS.2948. MetaNetX MNXR30965.
- Hydrogen sulfide + O-Succinyl-L-homoserine -> H+ + L-homocysteine + Succinate in the cytoplasm. O-succinylhomoserine lyase (H2S), irreversible (EC 4.2.99.9), encoded by Pseudomonas_stutzeri_28a24__.RAST.CDS.2705. MetaNetX MNXR32404.
- L-serine -> Ammonium + Pyruvate in the cytoplasm. L-Serine Ammonia-Lyase Ec:4.3.1.17, encoded by (Pseudomonas_stutzeri_28a24__.RAST.CDS.737 or Pseudomonas_stutzeri_28a24__.RAST.CDS.826) and (Pseudomonas_stutzeri_28a24__.RAST.CDS.737 or Pseudomonas_stutzeri_28a24__.RAST.CDS.826). MetaNetX MNXR84190.

Genes: Pseudomonas_stutzeri_28a24__.RAST.CDS.3164, Pseudomonas_stutzeri_28a24__.RAST.CDS.3971, Pseudomonas_stutzeri_28a24__.RAST.CDS.2705, Pseudomonas_stutzeri_28a24__.RAST.CDS.900, Pseudomonas_stutzeri_28a24__.RAST.CDS.2561, Pseudomonas_stutzeri_28a24__.RAST.CDS.2948, Pseudomonas_stutzeri_28a24__.RAST.CDS.1713, Pseudomonas_stutzeri_28a24__.RAST.CDS.1714, Pseudomonas_stutzeri_28a24__.RAST.CDS.4006, Pseudomonas_stutzeri_28a24__.RAST.CDS.3960, Pseudomonas_stutzeri_28a24__.RAST.CDS.3861, Pseudomonas_stutzeri_28a24__.RAST.CDS.2408, Pseudomonas_stutzeri_28a24__.RAST.CDS.1829, Pseudomonas_stutzeri_28a24__.RAST.CDS.3131, Pseudomonas_stutzeri_28a24__.RAST.CDS.3113, Pseudomonas_stutzeri_28a24__.RAST.CDS.737, Pseudomonas_stutzeri_28a24__.RAST.CDS.826